Cyanoamino acid metabolism - Corynebacterium pseudotuberculosis PAT10
KEGG pathway cpz00460
Organism: Corynebacterium pseudotuberculosis PAT10 (Prokaryotes > Bacteria > Actinomycetota > Corynebacterium)
Projected from a reference pathway through KEGG orthologs, so not all of it need apply to this organism.
Class: Metabolism > Metabolism of other amino acids

Reactions
- L-Asparagine => L-Aspartate. L-Asparagine + H2O <=> L-Aspartate + Ammonia (R00485, EC 3.5.1.1). Catalysed by L-asparaginase: ansA (CpPAT10_0372), ansA (CpPAT10_1379).
- Glycine <=> L-Serine. 5,10-Methylenetetrahydrofolate + Glycine + H2O <=> Tetrahydrofolate + L-Serine (R00945, EC 2.1.2.1). Catalysed by glycine hydroxymethyltransferase: glyA (CpPAT10_0726).
